One subsystem of met_ana (SBRG/MetPath), a genome-scale metabolic model of Escherichia coli str. K-12 substr. MG1655: 9 reactions and 12 genes.

1. Alanine racemase, EC 5.1.1.1
   L-Alanine <=> D-Alanine  (cytosol)
   Genes: dadX [b1190] or alr [b4053]

2. D-Amino acid dehydrogenase, EC 1.4.99.1
   D-Alanine + FAD + H2O => FADH2 + Ammonium + Pyruvate  (cytosol)
   Genes: dadA [b1189]

3. L-alanine transaminase, EC 2.6.1.2
   2-Oxoglutarate + L-Alanine <=> L-Glutamate + Pyruvate  (cytosol)
   Genes: alaA [b2290] or alaC [b2379]

4. Aspartate transaminase, EC 2.6.1.1
   2-Oxoglutarate + L-Aspartate <=> L-Glutamate + Oxaloacetate  (cytosol)
   Genes: aspC [b0928]

5. L-asparaginase, EC 3.5.1.1, 3.5.1.38, 3.5.5.4
   L-Asparagine + H2O => L-Aspartate + Ammonium  (periplasm)
   Genes: ansB [b2957]

6. L-asparaginase, EC 3.5.1.1, 3.5.1.38, 3.5.5.4
   L-Asparagine + H2O => L-Aspartate + Ammonium  (cytosol)
   Genes: ansA [b1767] or iaaA [b0828]

7. Asparagine synthase (glutamine-hydrolysing), EC 6.3.5.4
   L-Aspartate + ATP + L-Glutamine + H2O => AMP + L-Asparagine + L-Glutamate + H+ + Diphosphate  (cytosol)
   Genes: asnB [b0674]

8. Asparagine synthetase, EC 6.3.1.1, 6.3.5.4
   L-Aspartate + ATP + Ammonium => AMP + L-Asparagine + H+ + Diphosphate  (cytosol)
   Genes: asnA [b3744]

9. L-aspartase, EC 4.3.1.1
   L-Aspartate => Fumarate + Ammonium  (cytosol)
   Genes: aspA [b4139]

Genes: dadX, alr, alaA, alaC, ansA, iaaA, ansB, asnB, asnA, aspA, aspC, dadA

Subsystem: Alanine and Aspartate Metabolism